kegg:Aminoacyl-tRNA biosynthesis in Pseudomonas putida KT2440
Subsystem of Pseudomonas putida KT2440 merged with RP_model_1_4 (brsynth/rptools), a genome-scale metabolic model of Pseudomonas putida KT2440. It holds 19 reactions and 23 genes.

- tRNA(Cys) + ATP + L-cysteine => diphosphate + AMP + Cys-tRNA(Sec) polyanion in the cytoplasm. R23A09EC7 (EC 6.1.1.15, 6.1.1.16), encoded by SYC_PSEPK.
- ATP + L-methionine + tRNA(Met) => diphosphate + AMP + L-Methionyl-tRNA in the cytoplasm. R2E0EA3CB (EC 6.1.1.10), encoded by SYM_PSEPK.
- (6S)-10-formyltetrahydrofolate + L-Methionyl-tRNA => H(+) + (6S)-5,6,7,8-tetrahydrofolate + fMet-tRNA(fMet) in the cytoplasm. RDF8A7C47 (EC 2.1.2.9), encoded by FMT_PSEPK.
- H2O + ATP + L-glutamine + Glu-tRNA(Gln) => H(+) + ADP + L-glutamate + Gln-tRNA(Gln) + phosphate in the cytoplasm. R2F4971BD (EC 6.3.5.7), encoded by GATA_PSEPK and GATB_PSEPK and GATC_PSEPK.
- ATP + L-glutamate + tRNA(Glu) => diphosphate + AMP + Glu-tRNA(Glu) in the cytoplasm. RB9D38C7E (EC 6.1.1.17, 6.1.1.24), encoded by SYE_PSEPK.
- ATP + L-tyrosine + tRNA(Tyr) => diphosphate + AMP + Tyr-tRNA(Tyr) in the cytoplasm. R42BD8AFC (EC 6.1.1.1), encoded by SYY_PSEPK.
- L-proline + ATP + tRNA(Pro) => H(+) + diphosphate + AMP + Pro-tRNA(Pro) in the cytoplasm. R4C3B7A28 (EC 6.1.1.15), encoded by SYP_PSEPK.
- ATP + tRNA(Phe) + L-phenylalanine => diphosphate + AMP + Phe-tRNA(Phe) in the cytoplasm. R528CD29B (EC 6.1.1.20), encoded by SYFA_PSEPK and SYFB_PSEPK.
- L-threonine + ATP + tRNA(Thr) => diphosphate + AMP + Thr-tRNA(Thr) in the cytoplasm. R5D8F4FD2 (EC 6.1.1.3), encoded by SYT_PSEPK.
- ATP + L-serine + tRNA(Ser) => diphosphate + AMP + L-Seryl-tRNA(Ser) in the cytoplasm. R7B24194A (EC 6.1.1.11), encoded by SYS_PSEPK.
- L-valine + ATP + tRNA(Val) => diphosphate + AMP + Val-tRNA(Val) in the cytoplasm. R7BB785AA (EC 6.1.1.9), encoded by SYV_PSEPK.
- ATP + L-arginine + tRNA(Arg) => diphosphate + AMP + Arg-tRNA(Arg) in the cytoplasm. R8CC18004 (EC 6.1.1.19), encoded by SYR_PSEPK.
- ATP + L-glutamine + tRNA(Gln) => diphosphate + AMP + Gln-tRNA(Gln) in the cytoplasm. RA2C13992 (EC 6.1.1.18), encoded by SYQ_PSEPK.
- glycine + ATP + tRNA(Gly) => diphosphate + AMP + Gly-tRNA(Gly) in the cytoplasm. RC596A594 (EC 6.1.1.14), encoded by SYGA_PSEPK and SYGB_PSEPK.
- L-leucine + ATP + tRNA(Leu) => diphosphate + AMP + Leu-tRNA(Leu) in the cytoplasm. RDD0D20AD (EC 6.1.1.4), encoded by SYL_PSEPK.
- L-histidine + ATP + tRNA(His) => diphosphate + AMP + His-tRNA(His) in the cytoplasm. RE7411985 (EC 6.1.1.21), encoded by SYH_PSEPK.
- ATP + L-aspartate + tRNA(Asp) => diphosphate + AMP + L-Aspartyl-tRNA(Asp) in the cytoplasm. RE8B78B75 (EC 6.1.1.12, 6.1.1.23), encoded by SYDND_PSEPK.
- L-isoleucine + ATP + tRNA(Ile) => diphosphate + AMP + Ile-tRNA(Ile) in the cytoplasm. RF05F896 (EC 6.1.1.5), encoded by SYI_PSEPK.
- ATP + L-lysine + tRNA(Lys) => diphosphate + AMP + Lys-tRNA(Lys) in the cytoplasm. RFB83A057 (EC 6.1.1.6), encoded by SYK_PSEPK.